Nucleotide Salvage Pathway in Escherichia coli str. K-12 substr. MG1655 (part 2 of 2)
Subsystem of iJR904 (mtefagh/sparseQFCA.jl), a genome-scale metabolic model of Escherichia coli str. K-12 substr. MG1655. It holds 67 reactions and 58 genes.
The model file names no subsystems; reactions are grouped by the subsystem or pathway that their identifiers have in BiGG, VMH, KEGG or MetaCyc, so a group may be only a fragment of its pathway.

reaction | equation | compartment | EC | gene rule | PMID
Ribonucleoside-diphosphate reductase (UDP) | Reduced thioredoxin + UDP C9H11N2O12P2 => DUDP C9H11N2O11P2 + H2O + Oxidized thioredoxin | cytosol | 1.17.4.1 | nrdA and nrdB | -
Uridylate kinase (dUMP) | ATP C10H12N5O13P3 + DUMP C9H11N2O8P <=> ADP C10H12N5O10P2 + DUDP C9H11N2O11P2 | cytosol | 2.7.4.13, 2.7.4.4, 2.7.4.9 | pyrH | -
5'-nucleotidase (UMP) | H2O + UMP C9H11N2O9P => Phosphate + Uridine | cytosol | 3.1.3.5 | ushA | -
Adenosine kinase | 6.31783e-13 2-Hydroxy-3-oxopropanoate [cytosol] + 1.82244 2-keto-4-methylthiobutyrate [cytosol] + 4.44089e-16 C'-(3-Indolyl)-glycerol 3-phosphate [cytosol] + 3.39936e-13 3-Methyl-2-oxobutanoate [cytosol] + Adenosine [cytosol] + 3.39936e-13 L-Alanine [cytosol] + 1.10246 ATP C10H12N5O13P3 [cytosol] + 1.04782e-15 DUMP C9H11N2O8P [cytosol] + 16666.7 FAD [cytosol] + 4.67221e-13 Alpha-D-Galactose 1-phosphate [cytosol] + 5.2248 D-Glucose [cytosol] + 1.82244 L-Glutamate [cytosol] + 0.000531592 GTP C10H12N5O14P3 [cytosol] + 5.17279e-15 H2O [cytosol] + 8.86915 H+ [extracellular space] + 1.04782e-15 5,10-Methylenetetrahydrofolate [cytosol] + 6.31783e-13 NADH [cytosol] + 0.751864 5-Phospho-alpha-D-ribose 1-diphosphate [cytosol] + 2.73287e-19 L-Serine [cytosol] + 16666.7 Succinate [cytosol] + 1.5859e-15 L-Threonine [cytosol] + 1.77636e-15 Reduced thioredoxin [cytosol] + 0.545482 Tetradecanoate (n-C14:0) [extracellular space] + 1.95528e-15 L-Tyrosine [cytosol] + 8.67044e-18 UDP-N-acetyl-D-glucosamine [cytosol] + 8.67044e-18 Undecaprenyl-diphospho-N-acetylmuramoyl-L-alanyl-D-glutamyl-meso-2,6-diaminopimeloyl-D-alanyl-D-alanine [cytosol] + 4.67221e-13 UDPglucose [cytosol] + Uracil [extracellular space] + 5.50674 Uridine [cytosol] + 1.77636e-15 UTP C9H11N2O15P3 [cytosol] + 13.1519 Xanthine [extracellular space] + 0.322052 Xanthosine [cytosol] + 8.65418e-05 D-Xylose [cytosol] + 6.99586e-15 D-Xylose [extracellular space] + 0.102377 D-Xylulose [cytosol] => 1.5859e-15 2-Oxobutanoate [cytosol] + 1.10246 ADP C10H12N5O10P2 [cytosol] + 1.82244 2-Oxoglutarate [cytosol] + AMP C10H12N5O7P [cytosol] + 1.04782e-15 7,8-Dihydrofolate [cytosol] + 1.04782e-15 DTMP C10H13N2O8P [cytosol] + 1.77636e-15 DUTP C9H11N2O14P3 [cytosol] + 16666.7 FADH2 [cytosol] + 5.2248 D-Fructose [cytosol] + 16666.7 Fumarate [cytosol] + 4.67221e-13 D-Glucose 1-phosphate [cytosol] + 4.44089e-16 Glyceraldehyde 3-phosphate [cytosol] + 0.000531592 GDP C10H12N5O11P2 [cytosol] + 6.31783e-13 (R)-Glycerate [cytosol] + 9.97214 H+ [cytosol] + 4.43816e-16 Indole [cytosol] + 1.82244 L-Methionine [cytosol] + 6.31783e-13 NAD+ [cytosol] + 1.5859e-15 Ammonium [cytosol] + 6.94942e-15 Phosphate [cytosol] + 0.751864 Diphosphate [cytosol] + 3.39936e-13 Pyruvate [cytosol] + 1.77636e-15 Oxidized thioredoxin [cytosol] + 2.73287e-19 L-Tryptophan [cytosol] + 0.545482 Tetradecanoate (n-C14:0) [cytosol] + 1.95528e-15 L-Tyrosine [extracellular space] + 8.67044e-18 Undecaprenyl-diphospho-N-acetylmuramoyl-(N-acetylglucosamine)-L-ala-D-glu-meso-2,6-diaminopimeloyl-D-ala-D-ala [cytosol] + 8.67044e-18 UDP C9H11N2O12P2 [cytosol] + 4.67221e-13 UDPgalactose [cytosol] + 0.000531592 UMP C9H11N2O9P [cytosol] + 1 Uracil [cytosol] + 5.5062 Uridine [extracellular space] + 3.39932e-13 L-Valine [cytosol] + 3.98197e-18 L-Valine [extracellular space] + 12.4001 Xanthine [cytosol] + 0.751864 Xanthosine 5'-phosphate [cytosol] + 0.322052 Xanthosine [extracellular space] + 0.102464 D-Xylulose 5-phosphate [cytosol] | several | 2.7.1.20, 2.7.1.74 | adk and nrdD and sdhC and sdhD and sdhA and sdhB and ilvA and thyA and trpA and trpB and trpA and trpB and garR and fadL and tyrP and murG and galT and upp and uraA and udk and nupG and xapB and livF and livG and livM and livH and livJ and brnQ and avtA and xanP and gpt and xapB and xylA and xylA and xylB and xylF and xylG and xylH and xylE | -
Deoxycytidine deaminase | 2.23352e-13 2-Hydroxy-3-oxopropanoate [cytosol] + 3.1328 2-keto-4-methylthiobutyrate [cytosol] + 286.525 C'-(3-Indolyl)-glycerol 3-phosphate [cytosol] + 187.599 3-Methyl-2-oxobutanoate [cytosol] + 187.599 L-Alanine [cytosol] + 0.00110354 ATP C10H12N5O13P3 [cytosol] + DCMP C9H12N3O7P [cytosol] + 3.42539e-17 DUMP C9H11N2O8P [cytosol] + 5.48759e-13 Alpha-D-Galactose 1-phosphate [cytosol] + 0.0238147 D-Glucose [cytosol] + 3.1328 L-Glutamate [cytosol] + 0.550664 GTP C10H12N5O14P3 [cytosol] + 2 H2O [cytosol] + 25.5704 H+ [extracellular space] + 3.42539e-17 5,10-Methylenetetrahydrofolate [cytosol] + 2.23352e-13 NADH [cytosol] + 3.29128 5-Phospho-alpha-D-ribose 1-diphosphate [cytosol] + 4.00295e-14 L-Serine [cytosol] + 1.40335 Tetradecanoate (n-C14:0) [extracellular space] + 1.6294e-15 L-Tyrosine [cytosol] + 4.45293e-15 UDP-N-acetyl-D-glucosamine [cytosol] + 4.45293e-15 Undecaprenyl-diphospho-N-acetylmuramoyl-L-alanyl-D-glutamyl-meso-2,6-diaminopimeloyl-D-alanyl-D-alanine [cytosol] + 5.48759e-13 UDPglucose [cytosol] + 3.29128 Uracil [cytosol] + 1.84675e-13 Uracil [extracellular space] + 2.95122 Uridine [extracellular space] + 21.2474 Xanthine [extracellular space] + 0.0315886 Xanthosine [cytosol] + 8.19903e-05 D-Xylose [cytosol] + 1.88694e-15 D-Xylose [extracellular space] + 0.00102155 D-Xylulose [cytosol] => 0.00110354 ADP C10H12N5O10P2 [cytosol] + 3.1328 2-Oxoglutarate [cytosol] + 3.42539e-17 7,8-Dihydrofolate [cytosol] + 3.42539e-17 DTMP C10H13N2O8P [cytosol] + Deoxyuridine [cytosol] + 0.0238147 D-Fructose [cytosol] + 5.48759e-13 D-Glucose 1-phosphate [cytosol] + 286.525 Glyceraldehyde 3-phosphate [cytosol] + 0.550664 GDP C10H12N5O11P2 [cytosol] + 2.23352e-13 (R)-Glycerate [cytosol] + 25.1222 H+ [cytosol] + 286.525 Indole [cytosol] + 3.1328 L-Methionine [cytosol] + 2.23352e-13 NAD+ [cytosol] + Ammonium [cytosol] + Phosphate [cytosol] + 3.29128 Diphosphate [cytosol] + 187.599 Pyruvate [cytosol] + 4.00295e-14 L-Tryptophan [cytosol] + 1.40335 Tetradecanoate (n-C14:0) [cytosol] + 1.6294e-15 L-Tyrosine [extracellular space] + 4.45293e-15 Undecaprenyl-diphospho-N-acetylmuramoyl-(N-acetylglucosamine)-L-ala-D-glu-meso-2,6-diaminopimeloyl-D-ala-D-ala [cytosol] + 4.45293e-15 UDP C9H11N2O12P2 [cytosol] + 5.48759e-13 UDPgalactose [cytosol] + 3.84195 UMP C9H11N2O9P [cytosol] + 2.40056 Uridine [cytosol] + 187.599 L-Valine [cytosol] + 2.09449e-21 L-Valine [extracellular space] + 21.2474 Xanthine [cytosol] + 4.44089e-16 Xanthosine 5'-phosphate [cytosol] + 0.0315886 Xanthosine [extracellular space] + 0.00110354 D-Xylulose 5-phosphate [cytosol] | several | 3.5.4.5 | cdd and ushA and thyA and trpA and trpB and trpA and trpB and garR and fadL and tyrP and murG and galT and upp and uraA and udk and nupG and xapB and livF and livG and livM and livH and livJ and brnQ and avtA and xanP and gpt and xapB and xylA and xylA and xylB and xylF and xylG and xylH and xylE | -
Deoxyuridine kinase (ATP:Deoxyuridine) | 1.8024e-13 2-Hydroxy-3-oxopropanoate [cytosol] + 2.9713 2-keto-4-methylthiobutyrate [cytosol] + 110.722 C'-(3-Indolyl)-glycerol 3-phosphate [cytosol] + 187.599 3-Methyl-2-oxobutanoate [cytosol] + 187.599 L-Alanine [cytosol] + 1.04787 ATP C10H12N5O13P3 [cytosol] + Deoxyuridine [cytosol] + 9200 Alpha-D-Galactose 1-phosphate [cytosol] + 4.52856 D-Glucose [cytosol] + 2.9713 L-Glutamate [cytosol] + 0.597122 GTP C10H12N5O14P3 [cytosol] + 9.02175e-16 H2O [cytosol] + 11.1538 H+ [extracellular space] + 5.66901e-17 5,10-Methylenetetrahydrofolate [cytosol] + 1.8024e-13 NADH [cytosol] + 0.00393051 5-Phospho-alpha-D-ribose 1-diphosphate [cytosol] + 4.34952e-17 L-Serine [cytosol] + 4.89688 Tetradecanoate (n-C14:0) [extracellular space] + 1.04418e-15 L-Tyrosine [cytosol] + 1.03329e-16 UDP-N-acetyl-D-glucosamine [cytosol] + 1.03329e-16 Undecaprenyl-diphospho-N-acetylmuramoyl-L-alanyl-D-glutamyl-meso-2,6-diaminopimeloyl-D-alanyl-D-alanine [cytosol] + 9200 UDPglucose [cytosol] + 0.00393051 Uracil [cytosol] + 3.2119e-13 Uracil [extracellular space] + 6.29268 Uridine [extracellular space] + 1.89226e-14 Xanthine [cytosol] + 0.0357756 Xanthosine [cytosol] + 5.12605e-06 D-Xylose [cytosol] + 1.2536e-15 D-Xylose [extracellular space] + 0.0478614 D-Xylulose [cytosol] => 1.04787 ADP C10H12N5O10P2 [cytosol] + 2.9713 2-Oxoglutarate [cytosol] + 5.66901e-17 7,8-Dihydrofolate [cytosol] + 5.66901e-17 DTMP C10H13N2O8P [cytosol] + DUMP C9H11N2O8P [cytosol] + 4.52856 D-Fructose [cytosol] + 9200 D-Glucose 1-phosphate [cytosol] + 110.722 Glyceraldehyde 3-phosphate [cytosol] + 0.597122 GDP C10H12N5O11P2 [cytosol] + 1.8024e-13 (R)-Glycerate [cytosol] + 12.7988 H+ [cytosol] + 110.722 Indole [cytosol] + 2.9713 L-Methionine [cytosol] + 1.8024e-13 NAD+ [cytosol] + 9.4567e-16 Phosphate [cytosol] + 0.00393051 Diphosphate [cytosol] + 187.599 Pyruvate [cytosol] + 4.34952e-17 L-Tryptophan [cytosol] + 4.89688 Tetradecanoate (n-C14:0) [cytosol] + 1.04418e-15 L-Tyrosine [extracellular space] + 1.03329e-16 Undecaprenyl-diphospho-N-acetylmuramoyl-(N-acetylglucosamine)-L-ala-D-glu-meso-2,6-diaminopimeloyl-D-ala-D-ala [cytosol] + 1.03329e-16 UDP C9H11N2O12P2 [cytosol] + 9200 UDPgalactose [cytosol] + 0.601053 UMP C9H11N2O9P [cytosol] + 5.69556 Uridine [cytosol] + 187.599 L-Valine [cytosol] + 2.16093e-18 L-Valine [extracellular space] + 8.2645e-15 Xanthine [extracellular space] + 1.06581e-14 Xanthosine 5'-phosphate [cytosol] + 0.0357756 Xanthosine [extracellular space] + 0.0478665 D-Xylulose 5-phosphate [cytosol] | several | 2.7.1.145, 2.7.1.21 | tdk and thyA and trpA and trpB and trpA and trpB and garR and fadL and tyrP and murG and galT and upp and uraA and udk and nupG and xapB and livF and livG and livM and livH and livJ and brnQ and avtA and xanP and gpt and xapB and xylA and xylA and xylB and xylF and xylG and xylH and xylE | -
Cytidine deaminase | 3.03969e-13 2-Hydroxy-3-oxopropanoate [cytosol] + 2.57188 2-keto-4-methylthiobutyrate [cytosol] + 46.462 C'-(3-Indolyl)-glycerol 3-phosphate [cytosol] + 5.48574e-13 3-Methyl-2-oxobutanoate [cytosol] + 5.48574e-13 L-Alanine [cytosol] + 0.00596693 ATP C10H12N5O13P3 [cytosol] + Cytidine [cytosol] + 4.90263e-16 DUMP C9H11N2O8P [cytosol] + 1.8432e-13 Alpha-D-Galactose 1-phosphate [cytosol] + 1.29529 D-Glucose [cytosol] + 2.57188 L-Glutamate [cytosol] + 0.134286 GTP C10H12N5O14P3 [cytosol] + 1 H2O [cytosol] + 93676.7 H+ [extracellular space] + 4.90263e-16 5,10-Methylenetetrahydrofolate [cytosol] + 3.03969e-13 NADH [cytosol] + 0.620211 5-Phospho-alpha-D-ribose 1-diphosphate [cytosol] + 1.43368e-16 L-Serine [cytosol] + 4.19136 Tetradecanoate (n-C14:0) [extracellular space] + 3.37297e-14 L-Tyrosine [cytosol] + 9.79609e-18 UDP-N-acetyl-D-glucosamine [cytosol] + 9.79609e-18 Undecaprenyl-diphospho-N-acetylmuramoyl-L-alanyl-D-glutamyl-meso-2,6-diaminopimeloyl-D-alanyl-D-alanine [cytosol] + 1.8432e-13 UDPglucose [cytosol] + 93666.7 Uracil [extracellular space] + 3.2878 Uridine [extracellular space] + 3.11077 Xanthine [extracellular space] + 0.507211 Xanthosine [cytosol] + 4.8251e-05 D-Xylose [cytosol] + 1.94173e-14 D-Xylose [extracellular space] + 0.00591868 D-Xylulose [cytosol] => 0.00596693 ADP C10H12N5O10P2 [cytosol] + 2.57188 2-Oxoglutarate [cytosol] + 4.90263e-16 7,8-Dihydrofolate [cytosol] + 4.90263e-16 DTMP C10H13N2O8P [cytosol] + 1.29529 D-Fructose [cytosol] + 1.8432e-13 D-Glucose 1-phosphate [cytosol] + 46.462 Glyceraldehyde 3-phosphate [cytosol] + 0.134286 GDP C10H12N5O11P2 [cytosol] + 3.03969e-13 (R)-Glycerate [cytosol] + 93675.9 H+ [cytosol] + 46.462 Indole [cytosol] + 2.57188 L-Methionine [cytosol] + 3.03969e-13 NAD+ [cytosol] + Ammonium [cytosol] + 1.93114e-14 Phosphate [cytosol] + 0.620211 Diphosphate [cytosol] + 5.48574e-13 Pyruvate [cytosol] + 1.43368e-16 L-Tryptophan [cytosol] + 4.19136 Tetradecanoate (n-C14:0) [cytosol] + 3.37297e-14 L-Tyrosine [extracellular space] + 9.79609e-18 Undecaprenyl-diphospho-N-acetylmuramoyl-(N-acetylglucosamine)-L-ala-D-glu-meso-2,6-diaminopimeloyl-D-ala-D-ala [cytosol] + 9.79609e-18 UDP C9H11N2O12P2 [cytosol] + 1.8432e-13 UDPgalactose [cytosol] + 0.754497 UMP C9H11N2O9P [cytosol] + 93666 Uracil [cytosol] + 4.15352 Uridine [cytosol] + 5.48574e-13 L-Valine [cytosol] + 5.16567e-20 L-Valine [extracellular space] + 3.11077 Xanthine [cytosol] + 4.88408e-16 Xanthosine 5'-phosphate [cytosol] + 0.507211 Xanthosine [extracellular space] + 0.00596693 D-Xylulose 5-phosphate [cytosol] | several | 3.5.4.5 | cdd and thyA and trpA and trpB and trpA and trpB and garR and fadL and tyrP and murG and galT and upp and uraA and udk and nupG and xapB and livF and livG and livM and livH and livJ and brnQ and avtA and xanP and gpt and xapB and xylA and xylA and xylB and xylF and xylG and xylH and xylE | -
DCTP deaminase | 1.60575e-15 2-Hydroxy-3-oxopropanoate [cytosol] + 3.39736 2-keto-4-methylthiobutyrate [cytosol] + 154.64 C'-(3-Indolyl)-glycerol 3-phosphate [cytosol] + 1.77156e-13 3-Methyl-2-oxobutanoate [cytosol] + 1.77156e-13 L-Alanine [cytosol] + 0.00147138 ATP C10H12N5O13P3 [cytosol] + DCTP C9H12N3O13P3 [cytosol] + 7.59436e-17 DUMP C9H11N2O8P [cytosol] + 3.02923e-28 Alpha-D-Galactose 1-phosphate [cytosol] + 0.639187 D-Glucose [cytosol] + 3.39736 L-Glutamate [cytosol] + 0.14257 GTP C10H12N5O14P3 [cytosol] + H2O [cytosol] + 36.4827 H+ [extracellular space] + 7.59436e-17 5,10-Methylenetetrahydrofolate [cytosol] + 1.60575e-15 NADH [cytosol] + 3.37273 5-Phospho-alpha-D-ribose 1-diphosphate [cytosol] + 7.0524e-16 L-Serine [cytosol] + 3.10862e-15 Tetradecanoate (n-C14:0) [extracellular space] + 3.61241e-14 L-Tyrosine [cytosol] + 1.51799e-17 UDP-N-acetyl-D-glucosamine [cytosol] + 1.51799e-17 Undecaprenyl-diphospho-N-acetylmuramoyl-L-alanyl-D-glutamyl-meso-2,6-diaminopimeloyl-D-alanyl-D-alanine [cytosol] + 3.02923e-28 UDPglucose [cytosol] + 3.37273 Uracil [cytosol] + 1.42203e-13 Uracil [extracellular space] + 21.1258 Uridine [extracellular space] + 16.8008 Xanthine [extracellular space] + 1.44391 Xanthosine [cytosol] + 0.000113249 D-Xylose [cytosol] + 1.98887e-15 D-Xylose [extracellular space] + 0.00135813 D-Xylulose [cytosol] => 0.00147138 ADP C10H12N5O10P2 [cytosol] + 3.39736 2-Oxoglutarate [cytosol] + 7.59436e-17 7,8-Dihydrofolate [cytosol] + 7.59436e-17 DTMP C10H13N2O8P [cytosol] + DUTP C9H11N2O14P3 [cytosol] + 0.639187 D-Fructose [cytosol] + 3.02923e-28 D-Glucose 1-phosphate [cytosol] + 154.64 Glyceraldehyde 3-phosphate [cytosol] + 0.14257 GDP C10H12N5O11P2 [cytosol] + 1.60575e-15 (R)-Glycerate [cytosol] + 35.6267 H+ [cytosol] + 154.64 Indole [cytosol] + 3.39736 L-Methionine [cytosol] + 1.60575e-15 NAD+ [cytosol] + Ammonium [cytosol] + 1.57876e-15 Phosphate [cytosol] + 3.37273 Diphosphate [cytosol] + 1.77156e-13 Pyruvate [cytosol] + 7.0524e-16 L-Tryptophan [cytosol] + 3.10862e-15 Tetradecanoate (n-C14:0) [cytosol] + 3.61241e-14 L-Tyrosine [extracellular space] + 1.51799e-17 Undecaprenyl-diphospho-N-acetylmuramoyl-(N-acetylglucosamine)-L-ala-D-glu-meso-2,6-diaminopimeloyl-D-ala-D-ala [cytosol] + 1.51799e-17 UDP C9H11N2O12P2 [cytosol] + 3.02923e-28 UDPgalactose [cytosol] + 3.5153 UMP C9H11N2O9P [cytosol] + 20.9832 Uridine [cytosol] + 1.77155e-13 L-Valine [cytosol] + 8.05952e-19 L-Valine [extracellular space] + 16.8008 Xanthine [cytosol] + 2.4869e-14 Xanthosine 5'-phosphate [cytosol] + 1.44391 Xanthosine [extracellular space] + 0.00147138 D-Xylulose 5-phosphate [cytosol] | several | 3.5.4.13 | dcd and thyA and trpA and trpB and trpA and trpB and garR and fadL and tyrP and murG and galT and upp and uraA and udk and nupG and xapB and livF and livG and livM and livH and livJ and brnQ and avtA and xanP and gpt and xapB and xylA and xylA and xylB and xylF and xylG and xylH and xylE | -
Uridine kinase (GTP:Uridine) | GTP C10H12N5O14P3 + Uridine => GDP C10H12N5O11P2 + H+ + UMP C9H11N2O9P | cytosol | 2.7.1.48 | udk | -
CMP nucleosidase | 4.59183e-13 2-Hydroxy-3-oxopropanoate [cytosol] + 4.90588 2-keto-4-methylthiobutyrate [cytosol] + 2.84217e-14 C'-(3-Indolyl)-glycerol 3-phosphate [cytosol] + 187.599 3-Methyl-2-oxobutanoate [cytosol] + 187.599 L-Alanine [cytosol] + 0.00160486 ATP C10H12N5O13P3 [cytosol] + CMP C9H12N3O8P [cytosol] + 1.86161e-17 DUMP C9H11N2O8P [cytosol] + 2.84022e-15 Alpha-D-Galactose 1-phosphate [cytosol] + 0.712807 D-Glucose [cytosol] + 4.90588 L-Glutamate [cytosol] + 0.0294301 GTP C10H12N5O14P3 [cytosol] + 2 H2O [cytosol] + 9.16899 H+ [extracellular space] + 1.86161e-17 5,10-Methylenetetrahydrofolate [cytosol] + 4.59183e-13 NADH [cytosol] + 1.17942 5-Phospho-alpha-D-ribose 1-diphosphate [cytosol] + 1.54229e-17 L-Serine [cytosol] + 3.00111 Tetradecanoate (n-C14:0) [extracellular space] + 1.46485e-15 L-Tyrosine [cytosol] + 3.66533e-18 UDP-N-acetyl-D-glucosamine [cytosol] + 3.66533e-18 Undecaprenyl-diphospho-N-acetylmuramoyl-L-alanyl-D-glutamyl-meso-2,6-diaminopimeloyl-D-alanyl-D-alanine [cytosol] + 2.84022e-15 UDPglucose [cytosol] + 3.47565e-13 Uracil [extracellular space] + 6.67908 Uridine [extracellular space] + 1.05119 Xanthine [cytosol] + 0.511191 Xanthosine [cytosol] + 0.000274096 D-Xylose [cytosol] + 1.62055e-14 D-Xylose [extracellular space] + 0.00133076 D-Xylulose [cytosol] => 0.00160486 ADP C10H12N5O10P2 [cytosol] + 4.90588 2-Oxoglutarate [cytosol] + 1.86161e-17 7,8-Dihydrofolate [cytosol] + 1.86161e-17 DTMP C10H13N2O8P [cytosol] + 0.712807 D-Fructose [cytosol] + 2.84022e-15 D-Glucose 1-phosphate [cytosol] + 2.84217e-14 Glyceraldehyde 3-phosphate [cytosol] + 0.0294301 GDP C10H12N5O11P2 [cytosol] + 4.59183e-13 (R)-Glycerate [cytosol] + 8.20003 H+ [cytosol] + 2.84063e-14 Indole [cytosol] + 4.90588 L-Methionine [cytosol] + 4.59183e-13 NAD+ [cytosol] + Ammonium [cytosol] + 1.58625e-14 Phosphate [cytosol] + 1.17942 Diphosphate [cytosol] + 187.599 Pyruvate [cytosol] + Alpha-D-Ribose 5-phosphate [cytosol] + 1.54229e-17 L-Tryptophan [cytosol] + 3.00111 Tetradecanoate (n-C14:0) [cytosol] + 1.46485e-15 L-Tyrosine [extracellular space] + 3.66533e-18 Undecaprenyl-diphospho-N-acetylmuramoyl-(N-acetylglucosamine)-L-ala-D-glu-meso-2,6-diaminopimeloyl-D-ala-D-ala [cytosol] + 3.66533e-18 UDP C9H11N2O12P2 [cytosol] + 2.84022e-15 UDPgalactose [cytosol] + 0.157656 UMP C9H11N2O9P [cytosol] + 0.871774 Uracil [cytosol] + 6.64965 Uridine [cytosol] + 187.599 L-Valine [cytosol] + 3.3166e-19 L-Valine [extracellular space] + 5.31465e-14 Xanthine [extracellular space] + 1.05119 Xanthosine 5'-phosphate [cytosol] + 0.511191 Xanthosine [extracellular space] + 0.00160486 D-Xylulose 5-phosphate [cytosol] | several | 3.2.2.10 | codA and thyA and trpA and trpB and trpA and trpB and garR and fadL and tyrP and murG and galT and upp and uraA and udk and nupG and xapB and livF and livG and livM and livH and livJ and brnQ and avtA and xanP and gpt and xapB and xylA and xylA and xylB and xylF and xylG and xylH and xylE | -
Deoxyadenosine deaminase | 7.47296e-14 2-Hydroxy-3-oxopropanoate [cytosol] + 4.66294e-15 2-keto-4-methylthiobutyrate [cytosol] + 16.6023 C'-(3-Indolyl)-glycerol 3-phosphate [cytosol] + 187.599 3-Methyl-2-oxobutanoate [cytosol] + 187.599 L-Alanine [cytosol] + 0.00285888 ATP C10H12N5O13P3 [cytosol] + Deoxyadenosine [cytosol] + 9.9819e-18 DUMP C9H11N2O8P [cytosol] + 4.00533e-13 Alpha-D-Galactose 1-phosphate [cytosol] + 1.72798 D-Glucose [cytosol] + 4.66294e-15 L-Glutamate [cytosol] + 1.38778e-17 GTP C10H12N5O14P3 [cytosol] + H2O [cytosol] + 1226.91 H+ [cytosol] + 9.9819e-18 5,10-Methylenetetrahydrofolate [cytosol] + 7.47296e-14 NADH [cytosol] + 1 Phosphate [cytosol] + 1.93441 5-Phospho-alpha-D-ribose 1-diphosphate [cytosol] + 3.16932e-17 L-Serine [cytosol] + 1.35003e-11 Tetradecanoate (n-C14:0) [extracellular space] + 7.64687e-15 L-Tyrosine [cytosol] + 1.45884e-19 UDP-N-acetyl-D-glucosamine [cytosol] + 1.45884e-19 Undecaprenyl-diphospho-N-acetylmuramoyl-L-alanyl-D-glutamyl-meso-2,6-diaminopimeloyl-D-alanyl-D-alanine [cytosol] + 4.00533e-13 UDPglucose [cytosol] + 0.883214 Uracil [cytosol] + 7.56884e-14 Uracil [extracellular space] + 43.9024 Uridine [extracellular space] + 3.85969 Xanthine [extracellular space] + 1273.68 Xanthosine [cytosol] + 0.000170215 D-Xylose [cytosol] + 1.23442e-15 D-Xylose [extracellular space] + 0.00268866 D-Xylulose [cytosol] => 2-Deoxy-D-ribose 1-phosphate [cytosol] + 0.00285888 ADP C10H12N5O10P2 [cytosol] + 4.66294e-15 2-Oxoglutarate [cytosol] + 9.9819e-18 7,8-Dihydrofolate [cytosol] + 9.9819e-18 DTMP C10H13N2O8P [cytosol] + 1.72798 D-Fructose [cytosol] + 4.00533e-13 D-Glucose 1-phosphate [cytosol] + 16.6023 Glyceraldehyde 3-phosphate [cytosol] + 1.38778e-17 GDP C10H12N5O11P2 [cytosol] + 7.47296e-14 (R)-Glycerate [cytosol] + 1225.92 H+ [extracellular space] + Hypoxanthine [cytosol] + 16.6023 Indole [cytosol] + 4.66294e-15 L-Methionine [cytosol] + 7.47296e-14 NAD+ [cytosol] + Ammonium [cytosol] + 1.93441 Diphosphate [cytosol] + 187.599 Pyruvate [cytosol] + 3.16932e-17 L-Tryptophan [cytosol] + 1.35003e-11 Tetradecanoate (n-C14:0) [cytosol] + 7.64687e-15 L-Tyrosine [extracellular space] + 1.45884e-19 Undecaprenyl-diphospho-N-acetylmuramoyl-(N-acetylglucosamine)-L-ala-D-glu-meso-2,6-diaminopimeloyl-D-ala-D-ala [cytosol] + 1.45884e-19 UDP C9H11N2O12P2 [cytosol] + 4.00533e-13 UDPgalactose [cytosol] + 0.883214 UMP C9H11N2O9P [cytosol] + 43.9024 Uridine [cytosol] + 187.599 L-Valine [cytosol] + 1.47866e-18 L-Valine [extracellular space] + 2.8085 Xanthine [cytosol] + 1.05119 Xanthosine 5'-phosphate [cytosol] + 1273.68 Xanthosine [extracellular space] + 0.00285888 D-Xylulose 5-phosphate [cytosol] | several | 3.5.4.4 | add and deoD and thyA and trpA and trpB and trpA and trpB and garR and fadL and tyrP and murG and galT and upp and uraA and udk and nupG and xapB and livF and livG and livM and livH and livJ and brnQ and avtA and xanP and gpt and xapB and xylA and xylA and xylB and xylF and xylG and xylH and xylE | -
Xanthine phosphoribosyltransferase | 5-Phospho-alpha-D-ribose 1-diphosphate + Xanthine => Diphosphate + Xanthosine 5'-phosphate | cytosol | 2.4.2.22, 2.4.2.8 | gpt | -
5'-nucleotidase (XMP) | H2O + Xanthosine 5'-phosphate => Phosphate + Xanthosine | cytosol | 3.1.3.5 | ushA | -
AMP nucleosidase | 2.03055e-13 2-Hydroxy-3-oxopropanoate [cytosol] + 0.0965763 2-keto-4-methylthiobutyrate [cytosol] + 278.769 C'-(3-Indolyl)-glycerol 3-phosphate [cytosol] + 93.7993 3-Methyl-2-oxobutanoate [cytosol] + 93.7993 L-Alanine [cytosol] + AMP C10H12N5O7P [cytosol] + 0.0140026 ATP C10H12N5O13P3 [cytosol] + 3.23155e-17 DUMP C9H11N2O8P [cytosol] + 6.09582e-14 Alpha-D-Galactose 1-phosphate [cytosol] + 0.0454033 D-Glucose [cytosol] + 0.0965763 L-Glutamate [cytosol] + 0.0064767 GTP C10H12N5O14P3 [cytosol] + 93693.2 H+ [extracellular space] + 3.23155e-17 5,10-Methylenetetrahydrofolate [cytosol] + 2.03055e-13 NADH [cytosol] + 6.17348 5-Phospho-alpha-D-ribose 1-diphosphate [cytosol] + 9.34504e-17 L-Serine [cytosol] + 1.5859e-15 L-Threonine [cytosol] + 14.5122 Reduced thioredoxin [cytosol] + 0.72731 Tetradecanoate (n-C14:0) [extracellular space] + 3.8713e-15 L-Tyrosine [cytosol] + 6.86827e-18 UDP-N-acetyl-D-glucosamine [cytosol] + 6.86827e-18 Undecaprenyl-diphospho-N-acetylmuramoyl-L-alanyl-D-glutamyl-meso-2,6-diaminopimeloyl-D-alanyl-D-alanine [cytosol] + 6.09582e-14 UDPglucose [cytosol] + 93666.7 Uracil [extracellular space] + 19.2786 Uridine [extracellular space] + 14.5122 UTP C9H11N2O15P3 [cytosol] + 6.79063 Xanthine [extracellular space] + 0.285113 Xanthosine [cytosol] + 1.41596e-07 D-Xylose [cytosol] + 3.57601e-15 D-Xylose [extracellular space] + 0.0140024 D-Xylulose [cytosol] => 1.5859e-15 2-Oxobutanoate [cytosol] + Adenine [cytosol] + 0.0140026 ADP C10H12N5O10P2 [cytosol] + 0.0965763 2-Oxoglutarate [cytosol] + 3.23155e-17 7,8-Dihydrofolate [cytosol] + 3.23155e-17 DTMP C10H13N2O8P [cytosol] + 14.5122 DUTP C9H11N2O14P3 [cytosol] + 0.0454033 D-Fructose [cytosol] + 6.09582e-14 D-Glucose 1-phosphate [cytosol] + 278.769 Glyceraldehyde 3-phosphate [cytosol] + 0.0064767 GDP C10H12N5O11P2 [cytosol] + 2.03055e-13 (R)-Glycerate [cytosol] + 13.5122 H2O [cytosol] + 93693.2 H+ [cytosol] + 278.769 Indole [cytosol] + 0.0965763 L-Methionine [cytosol] + 2.03055e-13 NAD+ [cytosol] + 1.5859e-15 Ammonium [cytosol] + 3.45588e-15 Phosphate [cytosol] + 6.17348 Diphosphate [cytosol] + 93.7993 Pyruvate [cytosol] + Alpha-D-Ribose 5-phosphate [cytosol] + 14.5122 Oxidized thioredoxin [cytosol] + 9.34504e-17 L-Tryptophan [cytosol] + 0.72731 Tetradecanoate (n-C14:0) [cytosol] + 3.8713e-15 L-Tyrosine [extracellular space] + 6.86827e-18 Undecaprenyl-diphospho-N-acetylmuramoyl-(N-acetylglucosamine)-L-ala-D-glu-meso-2,6-diaminopimeloyl-D-ala-D-ala [cytosol] + 6.86827e-18 UDP C9H11N2O12P2 [cytosol] + 6.09582e-14 UDPgalactose [cytosol] + 0.193607 UMP C9H11N2O9P [cytosol] + 93666.5 Uracil [cytosol] + 19.2721 Uridine [cytosol] + 93.7993 L-Valine [cytosol] + 1.05158e-18 L-Valine [extracellular space] + 0.804278 Xanthine [cytosol] + 5.98635 Xanthosine 5'-phosphate [cytosol] + 0.285113 Xanthosine [extracellular space] + 0.0140026 D-Xylulose 5-phosphate [cytosol] | several | 3.2.2.4 | amn and nrdD and ilvA and thyA and trpA and trpB and trpA and trpB and garR and fadL and tyrP and murG and galT and upp and uraA and udk and nupG and xapB and livF and livG and livM and livH and livJ and brnQ and avtA and xanP and gpt and xapB and xylA and xylA and xylB and xylF and xylG and xylH and xylE | -
Uracil phosphoribosyltransferase | 5-Phospho-alpha-D-ribose 1-diphosphate + Uracil => Diphosphate + UMP C9H11N2O9P | cytosol | 2.4.2.9 | upp | -
Cytidine kinase (GTP) | 1.79062e-13 2-Hydroxy-3-oxopropanoate [cytosol] + 1.44691 2-keto-4-methylthiobutyrate [cytosol] + 275.656 C'-(3-Indolyl)-glycerol 3-phosphate [cytosol] + 2.65066e-14 3-Methyl-2-oxobutanoate [cytosol] + 2.65066e-14 L-Alanine [cytosol] + 0.022094 ATP C10H12N5O13P3 [cytosol] + Cytidine [cytosol] + 1.05836e-17 DUMP C9H11N2O8P [cytosol] + 1.29693e-12 Alpha-D-Galactose 1-phosphate [cytosol] + 1.77657 D-Glucose [cytosol] + 1.44691 L-Glutamate [cytosol] + 1.0533 GTP C10H12N5O14P3 [cytosol] + 93669.8 H+ [extracellular space] + 1.05836e-17 5,10-Methylenetetrahydrofolate [cytosol] + 1.79062e-13 NADH [cytosol] + 1.12621 5-Phospho-alpha-D-ribose 1-diphosphate [cytosol] + 5.56402e-15 L-Serine [cytosol] + 0.830218 Tetradecanoate (n-C14:0) [extracellular space] + 1.31029e-16 L-Tyrosine [cytosol] + 5.69797e-17 UDP-N-acetyl-D-glucosamine [cytosol] + 5.69797e-17 Undecaprenyl-diphospho-N-acetylmuramoyl-L-alanyl-D-glutamyl-meso-2,6-diaminopimeloyl-D-alanyl-D-alanine [cytosol] + 1.29693e-12 UDPglucose [cytosol] + 93666.7 Uracil [extracellular space] + 2.14634 Uridine [extracellular space] + 0.625026 Xanthine [cytosol] + 0.323779 Xanthine [extracellular space] + 0.120422 Xanthosine [cytosol] + 0.000302855 D-Xylose [cytosol] + 2.02691e-16 D-Xylose [extracellular space] + 0.0217912 D-Xylulose [cytosol] => 0.022094 ADP C10H12N5O10P2 [cytosol] + 1.44691 2-Oxoglutarate [cytosol] + CMP C9H12N3O8P [cytosol] + 1.05836e-17 7,8-Dihydrofolate [cytosol] + 1.05836e-17 DTMP C10H13N2O8P [cytosol] + 1.77657 D-Fructose [cytosol] + 1.29693e-12 D-Glucose 1-phosphate [cytosol] + 275.656 Glyceraldehyde 3-phosphate [cytosol] + 1.0533 GDP C10H12N5O11P2 [cytosol] + 1.79062e-13 (R)-Glycerate [cytosol] + 5.38866e-15 H2O [cytosol] + 93670.9 H+ [cytosol] + 275.656 Indole [cytosol] + 1.44691 L-Methionine [cytosol] + 1.79062e-13 NAD+ [cytosol] + 1.75358e-16 Phosphate [cytosol] + 1.12621 Diphosphate [cytosol] + 2.65066e-14 Pyruvate [cytosol] + 5.56402e-15 L-Tryptophan [cytosol] + 0.830218 Tetradecanoate (n-C14:0) [cytosol] + 1.31029e-16 L-Tyrosine [extracellular space] + 5.69797e-17 Undecaprenyl-diphospho-N-acetylmuramoyl-(N-acetylglucosamine)-L-ala-D-glu-meso-2,6-diaminopimeloyl-D-ala-D-ala [cytosol] + 5.69797e-17 UDP C9H11N2O12P2 [cytosol] + 1.29693e-12 UDPgalactose [cytosol] + 0.230708 UMP C9H11N2O9P [cytosol] + 93666.5 Uracil [cytosol] + 2.09304 Uridine [cytosol] + 2.65065e-14 L-Valine [cytosol] + 1.01703e-19 L-Valine [extracellular space] + 0.948805 Xanthosine 5'-phosphate [cytosol] + 0.120422 Xanthosine [extracellular space] + 0.022094 D-Xylulose 5-phosphate [cytosol] | several | 2.7.1.213, 2.7.1.48 | udk and thyA and trpA and trpB and trpA and trpB and garR and fadL and tyrP and murG and galT and upp and uraA and udk and nupG and xapB and livF and livG and livM and livH and livJ and brnQ and avtA and xanP and gpt and xapB and xylA and xylA and xylB and xylF and xylG and xylH and xylE | -
5'-nucleotidase (dUMP) | DUMP C9H11N2O8P + H2O => Deoxyuridine + Phosphate | cytosol | 3.1.3.5, 3.1.3.89 | ushA | -
Thymidylate synthase | DUMP C9H11N2O8P + 5,10-Methylenetetrahydrofolate => 7,8-Dihydrofolate + DTMP C10H13N2O8P | cytosol | 2.1.1.45 | thyA | -
Purine-nucleoside phosphorylase (Guanosine) | Guanosine + Phosphate <=> Guanine + Alpha-D-Ribose 1-phosphate | cytosol | 2.4.2.1, 2.4.2.15 | deoD | -
Guanine deaminase | Guanine + H2O + H+ => Ammonium + Xanthine | cytosol | 3.5.4.3 | guaD | -
Guanine phosphoribosyltransferase | Guanine + 5-Phospho-alpha-D-ribose 1-diphosphate => GMP C10H12N5O8P + Diphosphate | cytosol | 2.4.2.22, 2.4.2.7, 2.4.2.8 | gpt | -
5'-nucleotidase (GMP) | GMP C10H12N5O8P + H2O => Guanosine + Phosphate | cytosol | 3.1.3.5 | ushA | -
Guanosine kinase | ATP C10H12N5O13P3 + Guanosine => ADP C10H12N5O10P2 + GMP C10H12N5O8P + H+ | cytosol | 2.7.1.73 | gsk | -
Nucleoside-diphosphate kinase (ATP:CDP) | ATP C10H12N5O13P3 + CDP C9H12N3O11P2 <=> ADP C10H12N5O10P2 + CTP C9H12N3O14P3 | cytosol | 2.7.4.6 | ndk | -
Ribonucleoside triphosphate reductase  CTP | CTP C9H12N3O14P3 + Reduced thioredoxin => DCTP C9H12N3O13P3 + H2O + Oxidized thioredoxin | cytosol | 1.17.4.2 | nrdD | -
Nucleoside-diphosphate kinase (ATP:dCDP) | ATP C10H12N5O13P3 + DCDP C9H12N3O10P2 <=> ADP C10H12N5O10P2 + DCTP C9H12N3O13P3 | cytosol | 2.7.4.6 | ndk | -
Nucleoside triphosphate pyrophosphorylase (dctp) | DCTP C9H12N3O13P3 + H2O => DCMP C9H12N3O7P + H+ + Diphosphate | cytosol | 3.6.1.12, 3.6.1.65, 3.6.1.9 | mazG | -
Nucleoside triphosphate pyrophosphorylase (ctp) | CTP C9H12N3O14P3 + H2O => CMP C9H12N3O8P + H+ + Diphosphate | cytosol | 3.6.1.65, 3.6.1.8, 3.6.1.9 | mazG | -
Ribonucleoside-diphosphate reductase (CDP) | CDP C9H12N3O11P2 + Reduced thioredoxin => DCDP C9H12N3O10P2 + H2O + Oxidized thioredoxin | cytosol | 1.17.4.1 | nrdE and nrdF | -
Nucleoside-diphosphate kinase (ATP:dADP) | ATP C10H12N5O13P3 + DADP C10H12N5O9P2 <=> ADP C10H12N5O10P2 + DATP C10H12N5O12P3 | cytosol | 2.7.4.6 | ndk | -
Nucleoside triphosphate pyrophosphorylase (datp) | DATP C10H12N5O12P3 + H2O => DAMP C10H12N5O6P + H+ + Diphosphate | cytosol | 3.6.1.19, 3.6.1.9 | mazG | -
5'-nucleotidase (dAMP) | DAMP C10H12N5O6P + H2O => Deoxyadenosine + Phosphate | cytosol | 3.1.3.5, 3.1.3.89 | ushA | -
5'-nucleotidase (dGMP) | DGMP C10H12N5O7P + H2O => 2-Deoxy-D-ribose 1-phosphate + Guanine | cytosol | 3.1.3.5, 3.1.3.89 | ushA and deoD | -
Ribonucleoside-diphosphate reductase (GDP) | GDP C10H12N5O11P2 + Reduced thioredoxin => DGDP C10H12N5O10P2 + H2O + Oxidized thioredoxin | cytosol | 1.17.4.1 | nrdA and nrdB | -
Thymidine kinase (ATP:thymidine) | ATP C10H12N5O13P3 + Thymidine C10H14N2O5 => ADP C10H12N5O10P2 + DTMP C10H13N2O8P + H+ | cytosol | 2.7.1.145, 2.7.1.21 | tdk | -
Ribonucleoside triphosphate reductase  ATP | ATP C10H12N5O13P3 + Reduced thioredoxin => DATP C10H12N5O12P3 + H2O + Oxidized thioredoxin | cytosol | 1.17.4.2 | nrdD | -
Nucleoside triphosphate pyrophosphorylase (atp) | ATP C10H12N5O13P3 + H2O => AMP C10H12N5O7P + H+ + Diphosphate | cytosol | 3.6.1.8, 3.6.1.9 | mazG | -
Nucleoside triphosphate pyrophosphorylase (gtp) | GTP C10H12N5O14P3 + H2O => GMP C10H12N5O8P + H+ + Diphosphate | cytosol | 3.6.1.-, 3.6.1.8, 3.6.1.9 | mazG | -
Ribonucleoside triphosphate reductase  UTP | Reduced thioredoxin + UTP C9H11N2O15P3 => DUTP C9H11N2O14P3 + H2O + Oxidized thioredoxin | cytosol | 1.17.4.2 | nrdD | -
Nucleoside triphosphate pyrophosphorylase (utp) | H2O + UTP C9H11N2O15P3 => H+ + Diphosphate + UMP C9H11N2O9P | cytosol | 3.6.1.8, 3.6.1.9 | mazG | -
Nucleoside triphosphate pyrophosphorylase (dttp) | DTTP C10H13N2O14P3 + H2O => DTMP C10H13N2O8P + H+ + Diphosphate | cytosol | 3.6.1.19, 3.6.1.9 | mazG | -
Ribonucleoside-diphosphate reductase (ADP) | ADP C10H12N5O10P2 + Reduced thioredoxin => DADP C10H12N5O9P2 + H2O + Oxidized thioredoxin | cytosol | 1.17.4.1 | nrdA and nrdB | -
Nucleoside-diphosphate kinase (ATP:GDP) | ATP C10H12N5O13P3 + GDP C10H12N5O11P2 <=> ADP C10H12N5O10P2 + GTP C10H12N5O14P3 | cytosol | 2.7.4.6 | ndk | -
5'-nucleotidase (AMP) | AMP C10H12N5O7P + H2O => Adenosine + Phosphate | cytosol | 3.1.3.5 | ushA | -